One subsystem of AGORA 1.03 Peptoniphilus timonensis JC401, a genome-scale metabolic model of Peptoniphilus timonensis JC401: 13 reactions and 13 genes.

1. Acetyl-CoA:carbon-dioxide ligase (ADP-forming)
   Acetyl-CoA + Carboxybiotin-carboxyl-carrier protein -> Holocarboxylase (biotin covalent bound to Lys residue of apoC) + Malonyl-CoA  (cytosol)
   Genes: g.24182.CDS.1708 and g.24182.CDS.1708

2. acetate kinase, EC 2.7.2.1, 2.7.2.15
   acetate + ATP <-> Acetyl phosphate + ADP  (cytosol)
   Genes: g.24182.CDS.562

3. phosphotransacetylase, EC 2.3.1.8
   Acetyl-CoA + phosphate <-> Acetyl phosphate + CoA  (cytosol)
   Genes: g.24182.CDS.1430 or g.24182.CDS.1286

4. alcohol dehydrogenase (butanol), EC 1.1.1, 1.1.1.-
   butanol + NAD+ <-> Butanal + H+ + NADH  (cytosol)
   Genes: g.24182.CDS.1610 and unknown gene

5. Lactaldehyde Dehydrogenase, EC 1.2.1.22
   H2O + (S)-lactaldehyde + NAD+ -> 2 H+ + (S)-lactate + NADH  (cytosol)
   Genes: g.24182.CDS.1519

6. S lactate acetaldehyde lyase formate forming, irreversible
   (S)-lactate -> acetaldehyde + Formate  (cytosol)
   Genes: g.24182.CDS.809

7. Methylglyoxal Synthase, EC 4.2.3.3
   Dihydroxyacetone phosphate -> methylglyoxal + phosphate  (cytosol)
   Genes: g.24182.CDS.1811

8. Lactoylglutathione Lyase, EC 4.4.1.5
   Reduced glutathione + methylglyoxal -> (R)-S-lactoylglutathionate(1-)  (cytosol)
   Genes: g.24182.CDS.677

9. Hydroxyacylglutathione Hydrolase, EC 3.1.2.6
   H2O + (R)-S-lactoylglutathionate(1-) -> Reduced glutathione + H+ + (R)-lactate  (cytosol)
   Genes: g.24182.CDS.229 or g.24182.CDS.1642

10. D-Lactate dehydrogenase irreversible
   2 Ferricytochrome c + (R)-lactate -> 2 Ferrocytochrome C + 2 H+ + pyruvate  (cytosol)
   Genes: g.24182.CDS.1129

11. D-Lactate Dehydrogenase, EC 1.1.1.28
   (R)-lactate + NAD+ <-> H+ + NADH + pyruvate  (cytosol)
   Genes: g.24182.CDS.1129 or g.24182.CDS.1129

12. Pyruvate-flavodoxin oxidoreductase (EC 1.2.7.-)
   Acetyl-CoA + CO2 + Reduced ferredoxin <-> CoA + Oxidized ferredoxin + H+ + pyruvate  (cytosol)
   Genes: g.24182.CDS.945

13. D-lactate dehydrogenase
   (R)-lactate + Ubiquinone-8 -> pyruvate + Ubiquinol-8  (cytosol)
   Genes: g.24182.CDS.1129

Subsystem: Pyruvate metabolism